One subsystem of SRR9205553.asm1 (Gibbons-Lab/2021_microbiome_course_data), a genome-scale metabolic model of an organism or community that the file does not name: 7 reactions and 9 genes.
The model file names no subsystems; reactions are grouped by the subsystem or pathway that their identifiers have in BiGG, VMH, KEGG or MetaCyc, so a group may be only a fragment of its pathway.

1. CHOLD3
   Choline + NADP+ -> Betaine aldehyde + H+ + NADPH  (cytosol)
   Genes: k141_59_419

2. BEF
   Betaine aldehyde + FAD + H2O -> FADH2 + Glycine betaine + H+  (cytosol)

3. Glycine-cleavage complex, EC 1.4.4.2
   Glycine + H+ + Lipoylprotein S2X -> S Aminomethyldihydrolipoylprotein CH6NS2X + CO2  (cytosol)
   Genes: k141_89_274 or (k141_42_99 and k141_89_274) or (k141_103_365 and k141_1_56 and k141_89_274)
   KEGG R03425; MetaNetX MNXR100067

4. 2-Oxobutanoate dehydrogenase, cytosolic
   2-Oxobutanoate + CoA + NAD+ -> CO2 + NADH + Propanoyl-CoA  (cytosol)
   Genes: (k141_103_365 and k141_20_31) or (k141_20_31 and k141_94_3)
   Rhea 33223, 33224; MetaNetX MNXR102133

5. SERDA
   L-Serine -> 2-aminoprop-2-enoate + H2O + H+  (cytosol)
   Genes: k141_75_19

6. APDH
   2-aminoprop-2-enoate + H2O + H+ -> Ammonium + Pyruvate  (cytosol)

7. Serine racemase, EC 5.1.1.10, 5.1.1.18
   L-Serine <-> D-Serine  (cytosol)
   Genes: k141_23_54
   Rhea 10980, 10981; KEGG R00589; MetaNetX MNXR104348

Genes: k141_59_419, k141_89_274, k141_42_99, k141_103_365, k141_1_56, k141_20_31, k141_94_3, k141_75_19, k141_23_54

Subsystem: Glycine, serine and threonine metabolism